Cofactor and Prosthetic Group Metabolism in Pantoea dispersa
Subsystem of Pantoea.dispersa_27_model (LanCong07/maize), a genome-scale metabolic model of Pantoea dispersa. It holds 9 reactions.
The model file names no subsystems; reactions are grouped by the subsystem or pathway that their identifiers have in BiGG, VMH, KEGG or MetaCyc, so a group may be only a fragment of its pathway.

1. Dephospho-CoA kinase (DPCOAK_1)
   ATP + Dephospho-CoA → ADP + Coenzyme A + H+  (cytosol)

2. Mevalonate kinase (atp) (MEVK1_1)
   ATP + R Mevalonate → R 5 Phosphomevalonate + ADP + H+  (cytosol)

3. Nicotinamide ribonucleotide phosphohydrolase (NMNHYD_1)
   H2O + NMN → Phosphate + N Ribosylnicotinamide  (cytosol)

4. Purine-nucleoside phosphorylase (PNP_1)
   Phosphate + N Ribosylnicotinamide ⇌ Nicotinamide + Alpha-D-Ribose 1-phosphate + H+  (cytosol)

5. Pantothenate kinase (PNTK_1)
   ATP + (R)-Pantothenate → D-4'-Phosphopantothenate + ADP + H+  (cytosol)

6. Riboflavin kinase (RBFK_1)
   ATP + Riboflavin C17H20N4O6 → ADP + FMN C17H19N4O9P + H+  (cytosol)

7. FMN adenylyltransferase (FMNAT_1)
   ATP + FMN C17H19N4O9P + H+ → Flavin adenine dinucleotide oxidized + Diphosphate  (cytosol)

8. Riboflavin synthase (RBFSa_1)
   4-(1-D-Ribitylamino)-5-aminouracil + 3,4-dihydroxy-2-butanone 4-phosphate → 6,7-Dimethyl-8-(1-D-ribityl)lumazine + 2 H2O + Phosphate  (cytosol)

9. Thiazole phosphate synthesis (THZPSN_1)
   ATP + L-Cysteine + 1-deoxy-D-xylulose 5-phosphate + L-Tyrosine → 4-Hydroxy-benzyl alcohol + 4-Methyl-5-(2-phosphoethyl)-thiazole + L-Alanine + AMP + CO2 + H2O + Diphosphate + H+  (cytosol)